One subsystem of 459_or_mb1_mdr_rdr_dp_mb2_lib_bz_fix (JorgeAEP/JorgeEspejel_MasterThesis), a genome-scale metabolic model of an organism or community that the file does not name: 8 reactions and 19 genes.
The model file names no subsystems; reactions are grouped by the subsystem or pathway that their identifiers have in BiGG, VMH, KEGG or MetaCyc, so a group may be only a fragment of its pathway.

reaction | equation | compartment | EC | gene rule | PMID
Alanine racemase | L-Alanine <-> D-Alanine | cytosol | 5.1.1.1 | FOINLA_01031 or FOINLA_02554 or FOINLA_03788 or FOINLA_06267 | -
D-Amino acid dehydrogenase | D-Alanine + FAD + H2O -> FADH2 + Ammonium + Pyruvate | cytosol | 1.4.99.1 | FOINLA_06038 | -
L-alanine transaminase | 2-Oxoglutarate + L-Alanine <-> L-Glutamate + Pyruvate | cytosol | 2.6.1.2 | FOINLA_03143 or FOINLA_04265 | -
Aspartate transaminase | 2-Oxoglutarate + L-Aspartate <-> L-Glutamate + Oxaloacetate | cytosol | 2.6.1.1 | FOINLA_00230 or FOINLA_01602 or FOINLA_02508 or FOINLA_02869 or FOINLA_03143 or FOINLA_03155 or FOINLA_05281 or FOINLA_05560 | -
Aspartate racemase | D-Aspartate <-> L-Aspartate | cytosol | 5.1.1.13 | FOINLA_04983 or FOINLA_05858 | -
Asparagine synthase (glutamine-hydrolysing) | L-Aspartate + ATP + L-Glutamine + H2O -> AMP + L-Asparagine + L-Glutamate + H+ + Diphosphate | cytosol | 6.3.5.4 | FOINLA_06343 | -
L-aspartate oxidase | L-Aspartate + H2O + O2 -> Hydrogen peroxide + Ammonium + Oxaloacetate | cytosol | 1.4.3.16, 1.4.3.2 | FOINLA_03758 | -
L-aspartase | L-Aspartate -> Fumarate + Ammonium | cytosol | 4.3.1.1 | FOINLA_01207 | -

Subsystem: Alanine and Aspartate Metabolism